Pentose phosphate pathway in Erwinia pyrifoliae (strain Ep1/96)
Subsystem of Path2Models BMID000000140270, a genome-scale metabolic model of Erwinia pyrifoliae (strain Ep1/96). It holds 30 reactions and 28 genes.
The model assigns no subsystems; reactions are grouped by the KEGG pathway of their KEGG reaction, so a group may be only a fragment of its pathway. Arrows are two-way because the pipeline did not curate directions.

- D-fructofuranose 1,6-bisphosphate(4-) ⇌ D-glyceraldehyde 3-phosphate + glycerone phosphate in the intracellular. D-fructose-1,6-bisphosphate D-glyceraldehyde-3-phosphate-lyase (glycerone-phosphate-forming) (EC 4.1.2.13), encoded by EpC_29650.
- D-glyceraldehyde 3-phosphate + acetaldehyde ⇌ 2-deoxy-D-ribofuranose 5-phosphate(2-) in the intracellular. 2-deoxy-D-ribose-5-phosphate acetaldehyde-lyase (D-glyceraldehyde-3-phosphate-forming) (EC 4.1.2.4), encoded by EpC_06610.
- H(+) + 2-deoxy-D-ribofuranose 5-phosphate(2-) + ADP ⇌ ATP + Deoxyribose in the intracellular. R02750 (EC 2.7.1.15), encoded by EpC_00170.
- 2-deoxy-alpha-D-ribose 1-phosphate(2-) ⇌ 2-deoxy-D-ribofuranose 5-phosphate(2-) in the intracellular. 2-deoxy-D-ribose 1-phosphate 1,5-phosphomutase (EC 5.4.2.7), encoded by EpC_06630.
- sedoheptulose 7-phosphate(2-) + D-glyceraldehyde 3-phosphate ⇌ D-xylulose 5-phosphate(2-) + D-ribose 5-phosphate in the intracellular. Sedoheptulose-7-phosphate:D-glyceraldehyde-3-phosphate glycolaldehyde transferase (EC 2.2.1.1), encoded by EpC_11280 or EpC_29680.
- H(+) + AMP + 5-phosphoribosyl diphosphate ⇌ ATP + D-ribose 5-phosphate in the intracellular. ATP:D-ribose-5-phosphate diphosphotransferase (EC 2.7.6.1), encoded by EpC_19720.
- alpha-D-ribose 1-phosphate(2-) ⇌ D-ribose 5-phosphate in the intracellular. D-Ribose 1,5-phosphomutase (EC 5.4.2.2, 5.4.2.7), encoded by EpC_06630 or EpC_24560.
- H(+) + ADP + D-ribose 5-phosphate ⇌ ATP + beta-D-ribose in the intracellular. ATP:D-ribose 5-phosphotransferase (EC 2.7.1.15), encoded by EpC_00170.
- D-ribulose 5-phosphate(2-) ⇌ D-ribose 5-phosphate in the intracellular. D-ribose-5-phosphate aldose-ketose-isomerase (EC 5.3.1.20, 5.3.1.6), encoded by EpC_29520.
- D-xylulose 5-phosphate(2-) ⇌ D-ribulose 5-phosphate(2-) in the intracellular. D-Ribulose-5-phosphate 3-epimerase (EC 5.1.3.1), encoded by EpC_34110.
- CO(2) + D-ribulose 5-phosphate(2-) + NADPH ⇌ 6-phosphonatooxy-D-gluconate + NADP(+) in the intracellular. 6-phospho-D-gluconate:NADP+ 2-oxidoreductase (decarboxylating) (EC 1.1.1.-, 1.1.1.44), encoded by EpC_14090.
- H2O + 6-O-phosphono-D-glucono-1,5-lactone ⇌ H(+) + 6-phosphonatooxy-D-gluconate in the intracellular. 6-Phospho-D-glucono-1,5-lactone lactonohydrolase (EC 3.1.1.31), encoded by EpC_24030.
- H(+) + 6-phosphonatooxy-D-gluconate + ADP ⇌ ATP + D-gluconate in the intracellular. ATP:D-Gluconate 6-phosphotransferase (EC 2.7.1.12), encoded by EpC_34640.
- H2O + D-glucono-1,5-lactone ⇌ H(+) + D-gluconate in the intracellular. D-Glucono-1,5-lactone lactonohydrolase (EC 3.1.1.17), encoded by EpC_35620.
- H(+) + D-gluconate + FAD ⇌ H(+) + FADH2 + 2-dehydro-D-gluconate in the intracellular. D-Gluconate:(acceptor) 2-oxidoreductase (EC 1.1.99.3), encoded by EpC_32640 or EpC_32650 or EpC_36560.
- H(+) + 2-dehydro-D-gluconate + NADPH ⇌ D-gluconate + NADP(+) in the intracellular. D-gluconate:NADP+ 2-oxidoreductase (EC 1.1.1.215), encoded by EpC_36560 or EpC_32640 or EpC_32650.
- H(+) + 6-O-phosphono-D-glucono-1,5-lactone + NADPH ⇌ NADP(+) + beta-D-glucose 6-phosphate(2-) in the intracellular. D-glucose-6-phosphate:NADP+ 1-oxidoreductase (EC 1.1.1.49), encoded by EpC_15740.
- alpha-D-glucose 6-phosphate(2-) ⇌ beta-D-glucose 6-phosphate(2-) in the intracellular. alpha-D-Glucose 6-phosphate ketol-isomerase (EC 5.1.3.15, 5.3.1.9), encoded by EpC_33320 or EpC_16310.
- H(+) + D-glucono-1,5-lactone + NADPH ⇌ beta-D-glucose + NADP(+) in the intracellular. beta-D-Glucose:NADP+ 1-oxoreductase (EC 1.1.1.119, 1.1.1.47), encoded by EpC_32460.
- H(+) + NADH(2-) + D-glucono-1,5-lactone ⇌ beta-D-glucose + NAD(+) in the intracellular. beta-D-Glucose:NAD+ 1-oxoreductase (EC 1.1.1.118, 1.1.1.47), encoded by EpC_32460.
- beta-D-glucose + dioxygen ⇌ hydrogen peroxide + D-glucono-1,5-lactone in the intracellular. beta-D-Glucose:oxygen 1-oxidoreductase (EC 1.1.3.4, 1.1.3.5), encoded by EpC_32460.
- D-glucono-1,5-lactone + Ubiquinol ⇌ D-glucopyranose + Ubiquinone in the intracellular. D-glucose:ubiquinone oxidoreductase (EC 1.1.5.2), encoded by EpC_25200.
- AH2 + D-glucono-1,5-lactone ⇌ D-glucopyranose + an oxidized electron acceptor in the intracellular. D-glucose:acceptor 1-oxidoreductase (EC 1.1.99.10, 1.1.99.35), encoded by EpC_25200.
- D-xylulose 5-phosphate(2-) + D-erythrose 4-phosphate(2-) ⇌ D-glyceraldehyde 3-phosphate + beta-D-fructofuranose 6-phosphate(2-) in the intracellular. D-Fructose 6-phosphate:D-glyceraldehyde-3-phosphate glycolaldehyde transferase (EC 2.2.1.1), encoded by EpC_11280 or EpC_29680.
- D-erythrose 4-phosphate(2-) + beta-D-fructofuranose 6-phosphate(2-) ⇌ sedoheptulose 7-phosphate(2-) + D-glyceraldehyde 3-phosphate in the intracellular. sedoheptulose-7-phosphate:D-glyceraldehyde-3-phosphate glyceronetransferase (EC 2.2.1.2), encoded by EpC_06900 or EpC_11290.
- H(+) + D-fructofuranose 1,6-bisphosphate(4-) + ADP ⇌ ATP + beta-D-fructofuranose 6-phosphate(2-) in the intracellular. ATP:D-fructose-6-phosphate 1-phosphotransferase (EC 2.7.1.11), encoded by EpC_01090 or EpC_01320 or EpC_05290.
- H2O + D-fructofuranose 1,6-bisphosphate(4-) ⇌ beta-D-fructofuranose 6-phosphate(2-) + phosphate in the intracellular. D-Fructose-1,6-bisphosphate 1-phosphohydrolase (EC 3.1.3.11), encoded by EpC_01320 or EpC_05290 or EpC_01090.
- beta-D-fructofuranose 6-phosphate(2-) ⇌ alpha-D-glucose 6-phosphate(2-) in the intracellular. alpha-D-Glucose 6-phosphate ketol-isomerase (EC 5.3.1.9), encoded by EpC_33320.
- H(+) + AMP + D-fructofuranose 1,6-bisphosphate(4-) ⇌ ADP + beta-D-fructofuranose 6-phosphate(2-) in the intracellular. ADP:D-fructose-6-phosphate 1-phosphotransferase (EC 2.7.1.146), encoded by EpC_01090 or EpC_01320 or EpC_05290.
- H(+) + 2-dehydro-3-deoxy-6-phosphonato-D-gluconate(3-) + ADP ⇌ ATP + 2-dehydro-3-deoxy-D-gluconate in the intracellular. ATP:2-dehydro-3-deoxy-D-gluconate 6-phosphotransferase (EC 2.7.1.45), encoded by EpC_36540.